Terpenoid backbone biosynthesis in Yarrowia lipolytica
Subsystem of v4.1.2 (Halion1/dFBA-Y.lipo), a genome-scale metabolic model of Yarrowia lipolytica. It holds 36 reactions and 15 genes.

1. acetyl-CoA C-acetyltransferase, EC 2.3.1.9
   2 acetyl-CoA → acetoacetyl-CoA + coenzyme A  (cytoplasm)
   Genes: YALI0B08536g or YALI0E11099g

2. hydroxymethylglutaryl CoA synthase, EC 2.3.3.10
   acetoacetyl-CoA + acetyl-CoA + H2O → 3-hydroxy-3-methylglutaryl-CoA + coenzyme A + H+  (cytoplasm)
   Genes: YALI0F30481g
   KEGG R01978
   Note: Reaction included due to orthology and bidirectional BLAST with S. cerevisiae gene, added by getModelFromHomology

3. hydroxymethylglutaryl CoA reductase, EC 1.1.1.34
   3-hydroxy-3-methylglutaryl-CoA + 2 H+ + 2 NADPH → (R)-mevalonate + coenzyme A + 2 NADP(+)  (cytoplasm)
   Genes: YALI0E04807g
   KEGG R02082
   Note: Reaction included due to orthology and bidirectional BLAST with S. cerevisiae gene, added by getModelFromHomology

4. mevalonate kinase (atp), EC 2.7.1.36
   (R)-mevalonate + ATP → (R)-5-phosphomevalonic acid + ADP + H+  (cytoplasm)
   Genes: YALI0B16038g
   KEGG R02245
   Note: Reaction included due to orthology with S. cerevisiae gene, added by getModelFromHomology

5. phosphomevalonate kinase, EC 2.7.4.2
   (R)-5-phosphomevalonic acid + ATP → (R)-5-diphosphomevalonic acid + ADP  (cytoplasm)
   Genes: YALI0E06193g
   KEGG R03245
   Note: Reaction included due to orthology and bidirectional BLAST with S. cerevisiae gene, added by getModelFromHomology

6. mevalonate pyrophoshate decarboxylase, EC 4.1.1.33
   (R)-5-diphosphomevalonic acid + ATP → ADP + carbon dioxide + isopentenyl diphosphate + phosphate  (cytoplasm)
   Genes: YALI0F05632g
   KEGG R01121
   Note: Reaction included due to orthology and bidirectional BLAST with S. cerevisiae gene, added by getModelFromHomology

7. dimethylallyltranstransferase, EC 2.5.1.1, 2.5.1.10
   isopentenyl diphosphate + prenyl diphosphate → diphosphate + geranyl diphosphate  (cytoplasm)
   Genes: YALI0E05753g
   KEGG R01658
   Note: Reaction included due to orthology and bidirectional BLAST with S. cerevisiae gene, added by getModelFromHomology

8. geranyltranstransferase, EC 2.5.1.1, 2.5.1.10
   geranyl diphosphate + isopentenyl diphosphate → farnesyl diphosphate + diphosphate  (cytoplasm)
   Genes: YALI0E05753g
   KEGG R02003
   Note: Reaction included due to orthology and bidirectional BLAST with S. cerevisiae gene, added by getModelFromHomology

9. farnesyltranstransferase, EC 2.5.1.-, 2.5.1.1, 2.5.1.10, 2.5.1.29
   farnesyl diphosphate + isopentenyl diphosphate → geranylgeranyl diphosphate + diphosphate  (cytoplasm)
   Genes: YALI0D17050g
   Evidence: PMID 7665600
   KEGG R02061
   Note: Reaction included due to orthology and bidirectional BLAST with S. cerevisiae gene, added by getModelFromHomology

10. isopentenyl-diphosphate D-isomerase, EC 5.3.3.2
   isopentenyl diphosphate ⇌ prenyl diphosphate  (cytoplasm)
   Genes: YALI0F04015g
   KEGG R01123
   Note: Reaction included due to orthology and bidirectional BLAST with S. cerevisiae gene, added by getModelFromHomology

11. mevalonate kinase (ctp), EC 2.7.1.36
   (R)-mevalonate + CTP → (R)-5-phosphomevalonic acid + CDP + H+  (cytoplasm)
   Genes: YALI0B16038g
   Note: Reaction included due to orthology with S. cerevisiae gene, added by getModelFromHomology

12. mevalonate kinase (gtp), EC 2.7.1.36
   (R)-mevalonate + GTP → (R)-5-phosphomevalonic acid + GDP + H+  (cytoplasm)
   Genes: YALI0B16038g
   Note: Reaction included due to orthology with S. cerevisiae gene, added by getModelFromHomology

13. mevalonate kinase (UTP), EC 2.7.1.36
   (R)-mevalonate + UTP → (R)-5-phosphomevalonic acid + H+ + UDP  (cytoplasm)
   Genes: YALI0B16038g
   Note: Reaction included due to orthology with S. cerevisiae gene, added by getModelFromHomology

14. acetyl-CoA C-acetyltransferase, EC 2.3.1.9
   2 acetyl-CoA → acetoacetyl-CoA + coenzyme A  (mitochondrion)
   Genes: YALI0B08536g or YALI0E11099g

15. hydroxymethylglutaryl CoA synthase, EC 2.3.3.10
   acetoacetyl-CoA + acetyl-CoA + H2O → 3-hydroxy-3-methylglutaryl-CoA + coenzyme A + H+  (mitochondrion)
   Genes: YALI0F30481g
   KEGG R01978
   Note: Reaction included due to orthology and bidirectional BLAST with S. cerevisiae gene, added by getModelFromHomology

16. CAAX farnesyltransferase, EC 2.5.1.58
   4-hydroxybenzoate + nonaprenyl diphosphate ⇌ diphosphate + 2 H+ + nonaprenyl 4-hydroxybenzoate  (cytoplasm)
   Genes: YALI0D14762g and YALI0B16126g
   Evidence: PMID 1763050
   KEGG R07273
   Note: Reaction included due to orthology with S. cerevisiae gene, added by getModelFromHomology

17. cis-prenyltransferase step 01, EC 2.5.1.87
   farnesyl diphosphate + isopentenyl diphosphate → diphosphate + geranylgeranyl diphosphate  (lipid particle)
   Genes: YALI0C18799g or YALI0D17556g
   Evidence: PMID 12702274
   KEGG R02061
   Note: Reaction included due to orthology and bidirectional BLAST with S. cerevisiae gene, added by getModelFromHomology

18. cis-prenyltransferase step 02, EC 2.5.1.87
   geranylgeranyl diphosphate + isopentenyl diphosphate → diphosphate + pentaprenyl diphosphate  (lipid particle)
   Genes: YALI0C18799g or YALI0D17556g
   Evidence: PMID 12702274
   KEGG R07475
   Note: Reaction included due to orthology and bidirectional BLAST with S. cerevisiae gene, added by getModelFromHomology

19. cis-prenyltransferase step 03, EC 2.5.1.87
   isopentenyl diphosphate + pentaprenyl diphosphate → diphosphate + hexaprenyl diphosphate  (lipid particle)
   Genes: YALI0C18799g or YALI0D17556g
   Evidence: PMID 12702274
   KEGG R05613
   Note: Reaction included due to orthology and bidirectional BLAST with S. cerevisiae gene, added by getModelFromHomology

20. cis-prenyltransferase step 04, EC 2.5.1.87
   hexaprenyl diphosphate + isopentenyl diphosphate → diphosphate + heptaprenyl diphosphate  (lipid particle)
   Genes: YALI0C18799g or YALI0D17556g
   Evidence: PMID 12702274
   KEGG R05612
   Note: Reaction included due to orthology and bidirectional BLAST with S. cerevisiae gene, added by getModelFromHomology

21. cis-prenyltransferase step 05, EC 2.5.1.87
   heptaprenyl diphosphate + isopentenyl diphosphate → diphosphate + octaprenyl diphosphate  (lipid particle)
   Genes: YALI0C18799g or YALI0D17556g
   Evidence: PMID 12702274
   KEGG R05611
   Note: Reaction included due to orthology and bidirectional BLAST with S. cerevisiae gene, added by getModelFromHomology

22. cis-prenyltransferase step 06, EC 2.5.1.87
   isopentenyl diphosphate + octaprenyl diphosphate → diphosphate + nonaprenyl diphosphate  (lipid particle)
   Genes: YALI0C18799g or YALI0D17556g
   Evidence: PMID 12702274
   KEGG R07267
   Note: Reaction included due to orthology and bidirectional BLAST with S. cerevisiae gene, added by getModelFromHomology

23. cis-prenyltransferase step 07, EC 2.5.1.87
   isopentenyl diphosphate + nonaprenyl diphosphate → decaprenyl diphosphate + diphosphate  (lipid particle)
   Genes: YALI0C18799g or YALI0D17556g
   Evidence: PMID 12702274
   KEGG R08747
   Note: Reaction included due to orthology and bidirectional BLAST with S. cerevisiae gene, added by getModelFromHomology

24. cis-prenyltransferase step 08, EC 2.5.1.87
   decaprenyl diphosphate + isopentenyl diphosphate → diphosphate + undecaprenyl diphosphate  (lipid particle)
   Genes: YALI0C18799g or YALI0D17556g
   Evidence: PMID 12702274
   Note: Reaction included due to orthology and bidirectional BLAST with S. cerevisiae gene, added by getModelFromHomology

25. cis-prenyltransferase step 09, EC 2.5.1.87
   isopentenyl diphosphate + undecaprenyl diphosphate → diphosphate + dodecaprenyl diphosphate  (lipid particle)
   Genes: YALI0C18799g or YALI0D17556g
   Evidence: PMID 12702274
   Note: Reaction included due to orthology and bidirectional BLAST with S. cerevisiae gene, added by getModelFromHomology

26. cis-prenyltransferase step 10, EC 2.5.1.87
   dodecaprenyl diphosphate + isopentenyl diphosphate → diphosphate + tridecaprenyl diphosphate  (lipid particle)
   Genes: YALI0C18799g or YALI0D17556g
   Evidence: PMID 12702274
   Note: Reaction included due to orthology and bidirectional BLAST with S. cerevisiae gene, added by getModelFromHomology

27. cis-prenyltransferase step 11, EC 2.5.1.87
   isopentenyl diphosphate + tridecaprenyl diphosphate → diphosphate + tetradecaprenyl diphosphate  (lipid particle)
   Genes: YALI0C18799g or YALI0D17556g
   Evidence: PMID 12702274
   Note: Reaction included due to orthology and bidirectional BLAST with S. cerevisiae gene, added by getModelFromHomology

28. cis-prenyltransferase step 12, EC 2.5.1.87
   isopentenyl diphosphate + tetradecaprenyl diphosphate → diphosphate + pentadecaprenyl diphosphate  (lipid particle)
   Genes: YALI0C18799g or YALI0D17556g
   Evidence: PMID 12702274
   Note: Reaction included due to orthology and bidirectional BLAST with S. cerevisiae gene, added by getModelFromHomology

29. cis-prenyltransferase step 13, EC 2.5.1.87
   isopentenyl diphosphate + pentadecaprenyl diphosphate → diphosphate + hexadecaprenyl diphosphate  (lipid particle)
   Genes: YALI0C18799g or YALI0D17556g
   Evidence: PMID 12702274
   Note: Reaction included due to orthology and bidirectional BLAST with S. cerevisiae gene, added by getModelFromHomology

30. cis-prenyltransferase step 14, EC 2.5.1.87
   hexadecaprenyl diphosphate + isopentenyl diphosphate ⇌ diphosphate + heptadecaprenyl diphosphate  (lipid particle)
   Genes: YALI0C18799g or YALI0D17556g
   Evidence: PMID 12702274
   Note: Reaction included due to orthology and bidirectional BLAST with S. cerevisiae gene, added by getModelFromHomology

31. cis-prenyltransferase step 15, EC 2.5.1.87
   heptadecaprenyl diphosphate + isopentenyl diphosphate ⇌ diphosphate + octadecaprenyl diphosphate  (lipid particle)
   Genes: YALI0C18799g or YALI0D17556g
   Evidence: PMID 12702274
   Note: Reaction included due to orthology and bidirectional BLAST with S. cerevisiae gene, added by getModelFromHomology

32. cis-prenyltransferase step 16, EC 2.5.1.87
   isopentenyl diphosphate + octadecaprenyl diphosphate → diphosphate + nonadecaprenyl diphosphate  (lipid particle)
   Genes: YALI0C18799g or YALI0D17556g
   Evidence: PMID 12702274
   Note: Reaction included due to orthology and bidirectional BLAST with S. cerevisiae gene, added by getModelFromHomology

33. cis-prenyltransferase step 17, EC 2.5.1.87
   isopentenyl diphosphate + nonadecaprenyl diphosphate → diphosphate + icosaprenyl diphosphate  (lipid particle)
   Genes: YALI0C18799g or YALI0D17556g
   Evidence: PMID 12702274
   Note: Reaction included due to orthology and bidirectional BLAST with S. cerevisiae gene, added by getModelFromHomology

34. cis-prenyltransferase step 18, EC 2.5.1.87
   icosaprenyl diphosphate + isopentenyl diphosphate → diphosphate + henicosaprenyl diphosphate  (lipid particle)
   Genes: YALI0C18799g or YALI0D17556g
   Evidence: PMID 12702274
   Note: Reaction included due to orthology and bidirectional BLAST with S. cerevisiae gene, added by getModelFromHomology

35. cis-prenyltransferase step 19, EC 2.5.1.87
   henicosaprenyl diphosphate + isopentenyl diphosphate → diphosphate + docosaprenyl diphosphate  (lipid particle)
   Genes: YALI0C18799g or YALI0D17556g
   Evidence: PMID 12702274
   Note: Reaction included due to orthology and bidirectional BLAST with S. cerevisiae gene, added by getModelFromHomology

36. trans-pentaprenyltranstransferase, EC 2.5.1.-
   isopentenyl diphosphate + pentaprenyl diphosphate → diphosphate + hexaprenyl diphosphate  (mitochondrion)
   Genes: YALI0C18755g
   Evidence: PMID 2198286
   KEGG R05613
   Note: Reaction included due to orthology and bidirectional BLAST with S. cerevisiae gene, added by getModelFromHomology